arsenate detoxification I in Ectocarpus
Subsystem of 16bestgem Ectocarpus sp7, a genome-scale metabolic model of Ectocarpus. It holds 3 reactions and 14 genes.

reaction | equation | compartment | EC | gene rule | PMID
RXN-22366 | ATP [cytosol] + an arsenite-[ArsD arsenite metallochaperone] complex [cytosol] + 4 H2O [cytosol] → ADP [cytosol] + phosphate [cytosol] + arsenous acid [extracellular] + an [ArsD arsenite metallochaperone] [cytosol] + H+ [cytosol] | several | - | (Ec_10_002230_1 and Ec_10_002230_3 and Ec_10_002230_2) or (Ec_14_005100_2 and Ec_14_005100_1) or (Ec_26_002300_1) or (Ec_00_008230_3 and Ec_26_002300_1 and Ec_00_008230_1) or (Ec_00_010020_1) or (Ec_10_002230_1) or (Ec_00_008230_3 and Ec_00_008230_1) or (Ec_00_008230_3 and Ec_26_002300_1 and Ec_00_010020_1 and Ec_00_008230_1) | -
RXN-982: arsenate reductase (glutaredoxin) | a reduced glutaredoxin + 2 H+ + arsenate + glutathione → arsenous acid + a [glutaredoxin]-glutathione disulfide + H2O | cytosol | - | (Ec_26_003600_2 and Ec_26_003600_1) or (Ec_05_001560_1) or (Ec_27_005140_1 and Ec_27_005140_2) | -
RXN-21019 | arsenous acid + 3 glutathione → arsenic triglutathione + 3 H2O | cytosol | - | - | -

Genes: Ec_10_002230_1, Ec_10_002230_3, Ec_10_002230_2, Ec_14_005100_2, Ec_14_005100_1, Ec_26_002300_1, Ec_00_008230_3, Ec_00_008230_1, Ec_00_010020_1, Ec_26_003600_2, Ec_26_003600_1, Ec_05_001560_1, Ec_27_005140_1, Ec_27_005140_2